Phenylalanine metabolism in Enterococcus faecalis YI6 1
Subsystem of AGORA2 Enterococcus faecalis YI6 1, a genome-scale metabolic model of Enterococcus faecalis YI6 1, version 2.01. It holds 11 reactions and 15 genes.

reaction | equation | compartment | EC | gene rule | PMID
3-deoxy-D-arabino-heptulosonate 7-phosphate synthetase | D-Erythrose 4-phosphate + Water + Phosphoenolpyruvate -> 2-Dehydro-3-deoxy-D-arabino-heptonate 7-phosphate + hydrogenphosphate | cytosol | 4.1.2.15 | UMS_RS10865 and unknown genes | -
3-dehydroquinate synthase | 2-Dehydro-3-deoxy-D-arabino-heptonate 7-phosphate -> 3-Dehydroquinate + hydrogenphosphate | cytosol | 4.2.3.4 | UMS_RS10870 | -
3-dehydroquinate dehydratase, irreversible | 3-Dehydroquinate -> 3-Dehydroshikimate + Water | cytosol | 4.2.1.10 | UMS_RS11690 | -
shikimate dehydrogenase | 3-Dehydroshikimate + proton + Nicotinamide adenine dinucleotide phosphate - reduced <-> Nicotinamide adenine dinucleotide phosphate + Shikimate | cytosol | 1.1.1.25 | UMS_RS10860 | -
shikimate kinase | ATP + Shikimate -> ADP + proton + Shikimate 5-phosphate | cytosol | 2.7.1.71 | 1158667.3.1454_1.peg | -
3-phosphoshikimate 1-carboxyvinyltransferase | Phosphoenolpyruvate + Shikimate 5-phosphate <-> 5-O-(1-Carboxyvinyl)-3-phosphoshikimate + hydrogenphosphate | cytosol | 2.5.1.19 | 1158667.3.1453.peg | -
chorismate synthase | 5-O-(1-Carboxyvinyl)-3-phosphoshikimate -> chorismate + hydrogenphosphate | cytosol | 4.2.3.5 | 1158667.3.1451.peg | -
chorismate mutase | chorismate -> Prephenate | cytosol | 5.4.99.5 | 1158667.3.1040_10.peg or 1158667.3.2595_10.peg or 1158667.3.295_10.peg | -
L-arogenate:2-oxoglutarate aminotransferase | L-Arogenate + Oxaloacetate <-> L-aspartate + Prephenate | cytosol | 2.6.1.57 | 1158667.3.1589_18.peg or 1158667.3.163_21.peg or 1158667.3.2030_21.peg or 1158667.3.869_21.peg | -
prephenate dehydratase | proton + Prephenate -> Carbon dioxide + Water + keto-phenylpyruvate | cytosol | 4.2.1.51 | 1158667.3.1455_13.peg | -
Phenylalanine Transaminase | 2-Oxoglutarate + L-phenylalanine <-> L-glutamate + keto-phenylpyruvate | cytosol | 2.6.1.1, 2.6.1.42, 2.6.1.5, 2.6.1.57, 2.6.1.58, 2.6.1.9 | 1158667.3.1589_18.peg or 1158667.3.163_21.peg or 1158667.3.2030_21.peg or 1158667.3.869_21.peg | -

Genes: 1158667.3.1040_10.peg, 1158667.3.2595_10.peg, 1158667.3.295_10.peg, 1158667.3.1451.peg, UMS_RS10865, UMS_RS10870, UMS_RS11690, 1158667.3.1589_18.peg, 1158667.3.163_21.peg, 1158667.3.2030_21.peg, 1158667.3.869_21.peg, 1158667.3.1455_13.peg, 1158667.3.1453.peg, UMS_RS10860, 1158667.3.1454_1.peg